Pathway: Glutathione metabolism - Enterobacter roggenkampii 35734
KEGG pathway ecls00480
Organism: Enterobacter roggenkampii 35734 (Prokaryotes > Bacteria > Enterobacteria > Enterobacter)
The steps and any description are KEGG's general ones. This genome's genes are matched to them by orthology.
Only part of this genome's gene assignments is listed here.
Class: Metabolism > Metabolism of other amino acids

Glutathione biosynthesis, glutamate => glutathione (module M00118, complete in this genome):
Step 1: L-Glutamate => gamma-L-Glutamyl-L-cysteine. ATP + L-Glutamate + L-Cysteine <=> ADP + Orthophosphate + gamma-L-Glutamyl-L-cysteine (R00894, EC 6.3.2.2). Catalysed by glutamate---cysteine ligase: LI67_018680.
Step 2: gamma-L-Glutamyl-L-cysteine => Glutathione. ATP + gamma-L-Glutamyl-L-cysteine + Glycine <=> ADP + Orthophosphate + Glutathione (R00497, EC 6.3.2.3). Catalysed by glutathione synthase: LI67_019745.

Further reactions:
- Glutathione => Glutathione disulfide. Hydrogen peroxide + 2 Glutathione <=> Glutathione disulfide + 2 H2O (R00274, EC 1.11.1.9). Catalysed by glutathione peroxidase: btuE (LI67_010235).
- Cys-Gly => Glycine + L-Cysteine. Cys-Gly + H2O <=> L-Cysteine + Glycine (R00899, EC 3.4.11.2, 3.4.13.-). Catalysed by aminopeptidase N: pepN (LI67_008785); dipeptidase D: LI67_005345.
- R-S-Cysteinylglycine => S-Substituted L-cysteine + Glycine. R-S-Cysteinylglycine + H2O <=> S-Substituted L-cysteine + Glycine (R04951, EC 3.4.11.2, 3.4.13.-). Catalysed by aminopeptidase N: pepN; dipeptidase D: LI67_005345.
- NADP+ => NADPH. Isocitrate + NADP+ <=> 2-Oxoglutarate + CO2 + NADPH + H+ (R00267, EC 1.1.1.42). Catalysed by isocitrate dehydrogenase: LI67_009865.
- NADP+ => NADPH. 6-Phospho-D-gluconate + NADP+ <=> D-Ribulose 5-phosphate + CO2 + NADPH + H+ (R01528, EC 1.1.1.44). Catalysed by 6-phosphogluconate dehydrogenase: LI67_011390.
- L-Ornithine => Putrescine. L-Ornithine <=> Putrescine + CO2 (R00670, EC 4.1.1.17). Catalysed by ornithine decarboxylase: LI67_007205, LI67_019875.
- Putrescine => Spermidine. S-Adenosylmethioninamine + Putrescine <=> 5'-Methylthioadenosine + Spermidine (R01920, EC 2.5.1.16). Catalysed by spermidine synthase: LI67_004810.
- Cadaverine => Aminopropylcadaverine. S-Adenosylmethioninamine + Cadaverine <=> 5'-Methylthioadenosine + Aminopropylcadaverine (R08359, EC 2.5.1.16). Catalysed by spermidine synthase: LI67_004810.

Modules complete in this genome:
- Glutathione biosynthesis, glutamate => glutathione (M00118)
